SRR22360839_bin.5 (ParkinsonLab/Chicken_microbiome): L-tryptophan degradation V (side chain pathway)
Organism: an organism or community that the file does not name
29 reactions and 2 genes.

1. Acetaldehyde:NAD+ oxidoreductase, EC 1.2.1.5
   H2O + NAD + Acetaldehyde => 2 H+ + NADH + Acetate  (cytosol)
   Genes: k141_16491_4642_3218

2. Acetaldehyde:NADP+ oxidoreductase, EC 1.2.1.5
   H2O + NADP + Acetaldehyde => 2 H+ + NADPH + Acetate  (cytosol)
   Genes: k141_16491_4642_3218

3. 3-aminopropanal:NAD+ oxidoreductase, EC 1.2.1.19, 1.5.1.35
   2 H+ + NADH + beta-Alanine <=> H2O + NAD + 3-Aminopropanal  (cytosol)
   Genes: k141_16491_4642_3218

4. Phenylacetaldehyde:NAD+ oxidoreductase, EC 1.2.1.39
   H2O + NAD + alpha-Tolualdehyde <=> H+ + NADH + PACT  (cytosol)
   Genes: k141_16491_4642_3218

5. Aldehyde:NADP+ oxidoreductase, EC 1.2.1.5
   H2O + NADP + alpha-Tolualdehyde <=> H+ + NADPH + PACT  (cytosol)
   Genes: k141_16491_4642_3218

6. 4-Hydroxyphenylacetaldehyde:NAD+ oxidoreductase, EC 1.2.1.29
   H2O + NAD + 4-Hydroxyphenylacetaldehyde <=> 2 H+ + NADH + 4-Hydroxyphenylacetate  (cytosol)
   Genes: k141_16491_4642_3218

7. 4-Hydroxyphenylacetaldehyde:NADP+ oxidoreductase, EC 1.2.1.5
   H2O + NADP + 4-Hydroxyphenylacetaldehyde <=> 2 H+ + NADPH + 4-Hydroxyphenylacetate  (cytosol)
   Genes: k141_16491_4642_3218

8. 3,4-Dihydroxyphenylacetaldehyde:NAD+ oxidoreductase, EC 1.2.1.29
   H2O + NAD + Protocatechuatealdehyde <=> 2 H+ + NADH + Homoprotocatechuate  (cytosol)
   Genes: k141_16491_4690_3224

9. 3,4-Dihydroxyphenylacetaldehyde:NADP+ oxidoreductase, EC 1.2.1.5
   H2O + NADP + Protocatechuatealdehyde <=> 2 H+ + NADPH + Homoprotocatechuate  (cytosol)
   Genes: k141_16491_4642_3218

10. 3,4-Dihydroxymandelaldehyde:NAD+ oxidoreductase, EC 1.2.1.5
   H2O + NAD + 3,4-Dihydroxymandelaldehyde <=> 2 H+ + NADH + Dihydroxymandelic acid  (cytosol)
   Genes: k141_16491_4642_3218

11. 3,4-Dihydroxymandelaldehyde:NADP+ oxidoreductase, EC 1.2.1.5
   H2O + NADP + 3,4-Dihydroxymandelaldehyde <=> 2 H+ + NADPH + Dihydroxymandelic acid  (cytosol)
   Genes: k141_16491_4642_3218

12. 3-Methoxy-4-hydroxyphenylacetaldehyde:NAD+ oxidoreductase, EC 1.2.1.5
   H2O + NAD + 3-Methoxy-4-hydroxyphenylacetaldehyde <=> 2 H+ + NADH + Homovanillate  (cytosol)
   Genes: k141_16491_4642_3218

13. 3-Methoxy-4-hydroxyphenylacetaldehyde:NADP+ oxidoreductase, EC 1.2.1.5
   H2O + NADP + 3-Methoxy-4-hydroxyphenylacetaldehyde <=> 2 H+ + NADPH + Homovanillate  (cytosol)
   Genes: k141_16491_4642_3218

14. 3-Methoxy-4-hydroxyphenylglycolaldehyde:NAD+ oxidoreductase, EC 1.2.1.5
   H2O + NAD + 3-Methoxy-4-hydroxyphenylglycolaldehyde <=> 2 H+ + NADH + Vanillylmandelic acid  (cytosol)
   Genes: k141_16491_4642_3218

15. 3-Methoxy-4-hydroxyphenylglycolaldehyde:NADP+ oxidoreductase, EC 1.2.1.5
   H2O + NADP + 3-Methoxy-4-hydroxyphenylglycolaldehyde <=> 2 H+ + NADPH + Vanillylmandelic acid  (cytosol)
   Genes: k141_16491_4642_3218

16. 3-Methylimidazole acetaldehyde:NAD+ oxidoreductase, EC 1.2.1.5
   H2O + NAD + Methylimidazoleacetaldehyde <=> 2 H+ + NADH + Methylimidazoleacetate  (cytosol)
   Genes: k141_16491_4642_3218

17. Chloral:NAD(P)+ oxidoreductase, EC 1.2.1.5
   NAD + Chloral hydrate => 2 H+ + NADH + Trichloroacetate  (cytosol)
   Genes: k141_16491_4642_3218

18. aldehyde dehydrogenase [NAD(P)+], EC 1.2.1.5
   H2O + NAD + Butanal => 2 H+ + NADH + Butyrate  (cytosol)
   Genes: k141_16491_4642_3218

19. aldehyde dehydrogenase (indole-3-acetaldehyde, NADP), mitochondrial, EC 1.2.1.5
   H2O + NADP + Indoleacetaldehyde <=> 2 H+ + NADPH + Indoleacetate  (cytosol)
   Genes: k141_16491_4642_3218

20. aldehyde dehydrogenase [NAD(P)+], EC 1.2.1.5
   H2O + NAD + Decanal <=> 2 H+ + NADH + Decanoate  (cytosol)
   Genes: k141_16491_4642_3218

21. aldehyde dehydrogenase [NAD(P)+], EC 1.2.1.5
   H2O + NAD + Dodecanal <=> 2 H+ + NADH + ddca  (cytosol)
   Genes: k141_16491_4642_3218

22. aldehyde dehydrogenase [NAD(P)+], EC 1.2.1.5
   H2O + NAD + tetradecanal <=> 2 H+ + NADH + Myristic acid  (cytosol)
   Genes: k141_16491_4642_3218

23. aldehyde dehydrogenase [NAD(P)+], EC 1.2.1.5
   H2O + NAD + pentanal <=> 2 H+ + NADH + Valerate  (cytosol)
   Genes: k141_16491_4642_3218

24. aldehyde dehydrogenase [NAD(P)+], EC 1.2.1.5
   H2O + NAD + hexanal <=> 2 H+ + NADH + Hexanoate  (cytosol)
   Genes: k141_16491_4642_3218

25. aldehyde dehydrogenase [NAD(P)+], EC 1.2.1.5
   H2O + NAD + Heptanal <=> 2 H+ + NADH + HPA  (cytosol)
   Genes: k141_16491_4642_3218

26. aldehyde dehydrogenase [NAD(P)+], EC 1.2.1.5
   H2O + NAD + nonanal <=> 2 H+ + NADH + Nonanoate  (cytosol)
   Genes: k141_16491_4642_3218

27. carboxyphosphamide:NAD+ oxidoreductase, EC 1.2.1.5
   H2O + NAD + Aldophosphamide <=> 2 H+ + NADH + Carboxyphosphamide  (cytosol)
   Genes: k141_16491_4642_3218

28. carboxyphosphamide:NADP+ oxidoreductase, EC 1.2.1.5
   H2O + NADP + Aldophosphamide <=> 2 H+ + NADPH + Carboxyphosphamide  (cytosol)
   Genes: k141_16491_4642_3218

29. 3-carbamoyl-2-phenylpropionaldehyde:NAD+ oxidoreductase, EC 1.2.1.5
   H2O + NAD + 3-Carbamoyl-2-phenylpropionaldehyde <=> 2 H+ + NADH + 3-Carbamoyl-2-phenylpropionic acid  (cytosol)
   Genes: k141_16491_4642_3218